One subsystem of 1121114.32 (emmamglass/ProbioticsAndWomensHealth), a genome-scale metabolic model of Blautia producta ATCC 27340 = DSM 2950: 13 reactions and 19 genes.
The model file names no subsystems; reactions are grouped by the subsystem or pathway that their identifiers have in BiGG, VMH, KEGG or MetaCyc, so a group may be only a fragment of its pathway.
Gene identifiers with a prefix, such as bpro:PMF13cell1_02144, appear to be sequence matches in KEGG and can belong to other species.

1. Gtp 8,9-Hydrolase, EC 3.5.4.16
   H2O + GTP → Formamidopyrimidine nucleoside triphosphate + H+  (cytosol)
   Genes: bpro:PMF13cell1_02144 or lhg:JMUB5056_0323

2. Formamidopyrimidine Nucleoside Triphosphate Amidohydrolase, EC 3.5.4.16
   H2O + Formamidopyrimidine nucleoside triphosphate ⇌ 2,5-Diaminopyrimidine nucleoside triphosphate + Formate + H+  (cytosol)
   Genes: bpro:PMF13cell1_02144 or lhg:JMUB5056_0323

3. 2,5-Diaminopyrimidine Nucleoside Triphosphate Mutase, EC 3.5.4.16
   2,5-Diaminopyrimidine nucleoside triphosphate ⇌ 2,5-Diamino-6-(5'-triphosphoryl-3',4'-trihydroxy-2'-oxopentyl)- amino-4-oxopyrimidine  (cytosol)
   Genes: bpro:PMF13cell1_02144 or lhg:JMUB5056_0323

4. 2-Amino-4-Hydroxy-6-(Erythro-1,2,3-Trihydroxypropyl) Dihydropteridine Triphosphate Hydrolase, EC 3.5.4.16
   2,5-Diamino-6-(5'-triphosphoryl-3',4'-trihydroxy-2'-oxopentyl)- amino-4-oxopyrimidine → 7,8-Dihydroneopterin 3'-triphosphate + H2O  (cytosol)
   Genes: bpro:PMF13cell1_02144 or lhg:JMUB5056_0323

5. 2-Amino-4-Hydroxy-6-(Erythro-1,2,3-Trihydroxypropyl) Dihydropteridine Triphosphate Phosphohydrolase (Alkaline Optimum), EC 3.1.3.1
   3 H2O + 7,8-Dihydroneopterin 3'-triphosphate → 3 Phosphate + 2 H+ + Dihydroneopterin  (cytosol)
   Genes: llm:llmg_1854 or pmo:Pmob_1448

6. Dihydroneopterin Aldolase, EC 4.1.2.25
   Dihydroneopterin ⇌ Glycolaldehyde + 6-hydroxymethyl dihydropterin  (cytosol)
   Genes: bpro:PMF13cell1_02147

7. 2-Amino-4-hydroxy-6-hydroxymethyl-7,8-dihydropteridine:4-, EC 2.5.1.15
   6-hydroxymethyl dihydropterin + ABEE ⇌ H2O + Dihydropteroate  (cytosol)
   Genes: bpro:PMF13cell1_02146

8. 7,8-dihydrofolate synthetase, EC 6.3.2.12, 6.3.2.17
   ATP + L-Glutamate + Dihydropteroate → ADP + Phosphate + H+ + Dihydrofolate  (cytosol)
   Genes: bpro:PMF13cell1_01875 or bpro:PMF13cell1_02143

9. 2-amino-4-hydroxy-6-hydroxymethyldihydropteridine diphosphokinase, EC 2.7.6.3
   ATP + 6-hydroxymethyl dihydropterin ⇌ AMP + 2 H+ + 2-Amino-4-hydroxy-6-hydroxymethyl-7-8-dihydropteridinediphosphate  (cytosol)
   Genes: bpro:PMF13cell1_02147

10. (2-amino-4-hydroxy-7,8-dihydropteridin-6-yl)methyl-diphosphate:4-aminobenzoate 2-amino-4-hydroxydihydropteridine-6-methenyltransferase, EC 2.5.1.15
   ABEE + 2-Amino-4-hydroxy-6-hydroxymethyl-7-8-dihydropteridinediphosphate → Dihydropteroate + PPi  (cytosol)
   Genes: bpro:PMF13cell1_02146

11. Molybdenum Cofactor Biosynthesis Protein 1, EC 4.1.99.18
   H2O + GTP → 8-amino-2,12,12-trihydroxy-4,4a,5a,6,9,10,11,11a,12,12a-decahydro-[1,3,2]dioxaphosphinino[4',5':5,6]pyrano[3,2-g]pteridine 2-oxide + PPi + H+  (cytosol)
   Genes: age:AA314_06228 or mtuh:I917_06110 or mel:Metbo_2517 or bpro:PMF13cell1_02510 or mpz:Marpi_1498 or cbei:LF65_03645 or psky:A6B44_05570 or mhz:Metho_0465

12. Aminodeoxychorismate Synthase, EC 2.6.1.85
   L-Glutamine + Chorismate ⇌ L-Glutamate + ADC  (cytosol)
   Genes: blau:DQQ01_01905 or bhan:CGC63_06840

13. Aminodeoxychorismate Lyase, EC 4.1.3.38
   ADC → Pyruvate + H+ + ABEE  (cytosol)
   Genes: bhan:CGC63_06835

Genes: bpro:PMF13cell1_02146, bhan:CGC63_06835, bpro:PMF13cell1_02147, bpro:PMF13cell1_02144, lhg:JMUB5056_0323, age:AA314_06228, mtuh:I917_06110, mel:Metbo_2517, bpro:PMF13cell1_02510, mpz:Marpi_1498, cbei:LF65_03645, psky:A6B44_05570, mhz:Metho_0465, blau:DQQ01_01905, bhan:CGC63_06840, bpro:PMF13cell1_01875, bpro:PMF13cell1_02143, llm:llmg_1854, pmo:Pmob_1448

Subsystem: Folate biosynthesis